MYb176 (Mvgnu/glyclact): Transport, Inner Membrane (part 2 of 3)
Organism: an organism or community that the file does not name
378 reactions and 306 genes.
The model file names no subsystems; reactions are grouped by the subsystem or pathway that their identifiers have in BiGG, VMH, KEGG or MetaCyc, so a group may be only a fragment of its pathway.

- D-Glucarate [periplasm] + H+ [periplasm] => D-Glucarate [cytosol] + H+ [cytosol]. D-glucarate transport via proton symport, reversible (periplasm), encoded by GAPJFNCP_00251 or GAPJFNCP_00850 or GAPJFNCP_02776 or GAPJFNCP_03097.
- D-Glucuronate [periplasm] + H+ [periplasm] => D-Glucuronate [cytosol] + H+ [cytosol]. D-glucuronate transport via proton symport, reversible (periplasm), encoded by GAPJFNCP_01811 or GAPJFNCP_01834 or GAPJFNCP_02203 or GAPJFNCP_02797 or (GAPJFNCP_03149 and GAPJFNCP_03150 and GAPJFNCP_03151).
- ATP [cytosol] + D-Glucose [periplasm] + H2O [cytosol] => ADP [cytosol] + D-Glucose [cytosol] + H+ [cytosol] + Phosphate [cytosol]. D-glucose transport via ABC system (periplasm) (EC 3.6.3.17), encoded by (GAPJFNCP_00778 and GAPJFNCP_00779) or (GAPJFNCP_00778 and GAPJFNCP_00780) or (GAPJFNCP_00778 and GAPJFNCP_00779 and GAPJFNCP_00780).
- D-Glucose [periplasm] + H+ [periplasm] => D-Glucose [cytosol] + H+ [cytosol]. D-glucose transport in via proton symport (periplasm), encoded by GAPJFNCP_02966.
- ATP [cytosol] + L-Glutamine [periplasm] + H2O [cytosol] => ADP [cytosol] + L-Glutamine [cytosol] + H+ [cytosol] + Phosphate [cytosol]. L-glutamine transport via ABC system (periplasm) (EC 3.6.3.21), encoded by GAPJFNCP_00245 or (GAPJFNCP_01190 and GAPJFNCP_01852) or (GAPJFNCP_01852 and GAPJFNCP_01853 and GAPJFNCP_01854).
- 4-Aminobutanoate [cytosol] + L-Glutamate [periplasm] <=> 4-Aminobutanoate [periplasm] + L-Glutamate [cytosol]. 4-aminobutyrate/glutamate antiport (periplasm), encoded by GAPJFNCP_02235.
- ATP [cytosol] + L-Glutamate [periplasm] + H2O [cytosol] => ADP [cytosol] + L-Glutamate [cytosol] + H+ [cytosol] + Phosphate [cytosol]. L-glutamate transport via ABC system (periplasm) (EC 3.6.3.21), encoded by (GAPJFNCP_01990 and GAPJFNCP_01992 and GAPJFNCP_01993) or (GAPJFNCP_01992 and GAPJFNCP_01993 and GAPJFNCP_01994) or (GAPJFNCP_01990 and GAPJFNCP_01992 and GAPJFNCP_01993 and GAPJFNCP_01994) or (GAPJFNCP_02637 and GAPJFNCP_02638 and GAPJFNCP_02639 and GAPJFNCP_02640).
- L-Glutamate [periplasm] + H+ [periplasm] => L-Glutamate [cytosol] + H+ [cytosol]. L-glutamate transport via proton symport, reversible (periplasm), encoded by GAPJFNCP_02171.
- L-Glutamate [periplasm] + Sodium [periplasm] => L-Glutamate [cytosol] + Sodium [cytosol]. Na+/glutamate symport (periplasm), encoded by GAPJFNCP_03342.
- D-Glyceraldehyde [periplasm] <=> D-Glyceraldehyde [cytosol]. Glyceraldehyde facilitated diffusion (periplasm), encoded by GAPJFNCP_03340.
- ATP [cytosol] + Glycerol 2-phosphate [periplasm] + H2O [cytosol] => ADP [cytosol] + Glycerol 2-phosphate [cytosol] + H+ [cytosol] + Phosphate [cytosol]. Sn-Glycerol 2-phosphate transport via ABC system (periplasm), encoded by GAPJFNCP_03127 and GAPJFNCP_03128 and GAPJFNCP_03129 and GAPJFNCP_03130.
- ATP [cytosol] + Glycerol 3-phosphate [periplasm] + H2O [cytosol] => ADP [cytosol] + Glycerol 3-phosphate [cytosol] + H+ [cytosol] + Phosphate [cytosol]. Sn-Glycerol 3-phosphate transport via ABC system (periplasm) (EC 3.6.3.20), encoded by GAPJFNCP_03127 and GAPJFNCP_03128 and GAPJFNCP_03129 and GAPJFNCP_03130.
- Glycerol 3-phosphate [periplasm] + Phosphate [cytosol] => Glycerol 3-phosphate [cytosol] + Phosphate [periplasm]. Glycerol-3-phosphate : phosphate antiporter (periplasm), encoded by GAPJFNCP_00845.
- (R)-Glycerate [periplasm] + H+ [periplasm] => (R)-Glycerate [cytosol] + H+ [cytosol]. D-glycerate transport via proton symport, reversible (periplasm), encoded by GAPJFNCP_00251 or GAPJFNCP_02776 or GAPJFNCP_03097.
- Glycolate [periplasm] + H+ [periplasm] => Glycolate [cytosol] + H+ [cytosol]. Glycolate transport via proton symport, reversible (periplasm), encoded by GAPJFNCP_03281.
- Glycolate [periplasm] + Sodium [periplasm] => Glycolate [cytosol] + Sodium [cytosol]. Glycolate transport via sodium symport (periplasm), encoded by GAPJFNCP_02168.
- Glycerol [cytosol] <=> Glycerol [periplasm]. Glycerol transport via channel (periplasm), encoded by GAPJFNCP_03340 (can also be spontaneous).
- Guanine [periplasm] + H+ [periplasm] => Guanine [cytosol] + H+ [cytosol]. Guanine transport in via proton symport (periplasm), encoded by GAPJFNCP_03343.
- Guanine [periplasm] <=> Guanine [cytosol]. Guanine transport via diffusion (periplasm), encoded by GAPJFNCP_02010 or GAPJFNCP_02161.
- L-gulonate [periplasm] + H+ [periplasm] => L-gulonate [cytosol] + H+ [cytosol]. L-gulonate transport, no gene assigned.
- H2O [periplasm] <=> H2O [cytosol]. H2O transport via diffusion (periplasm), encoded by GAPJFNCP_01728 (can also be spontaneous).
- Hydrogen sulfide [cytosol] => Hydrogen sulfide [periplasm]. H2s transport (periplasm), spontaneous (no gene).
- Hydrogen [periplasm] <=> Hydrogen [cytosol]. Hydrogen transport diffusion (periplasm), spontaneous (no gene).
- 3-hydroxycinnamic acid [periplasm] + H+ [periplasm] => 3-hydroxycinnamic acid [cytosol] + H+ [cytosol]. 3-hydroxycinnamic acid transport via proton symport, reversible (periplasm), no gene assigned.
- ATP [cytosol] + H2O [cytosol] + L-Histidine [periplasm] => ADP [cytosol] + H+ [cytosol] + L-Histidine [cytosol] + Phosphate [cytosol]. L-histidine transport via ABC system (periplasm) (EC 3.6.3.21), encoded by GAPJFNCP_01164 or (GAPJFNCP_01190 and GAPJFNCP_01252) or (GAPJFNCP_00901 and GAPJFNCP_00902 and GAPJFNCP_00903 and GAPJFNCP_00904) or (GAPJFNCP_00901 and GAPJFNCP_00902 and GAPJFNCP_00903 and GAPJFNCP_01252) or (GAPJFNCP_02637 and GAPJFNCP_02638 and GAPJFNCP_02639 and GAPJFNCP_02640).
- H+ [periplasm] + L-Histidine [periplasm] => H+ [cytosol] + L-Histidine [cytosol]. L-histidine reversible transport via proton symport (periplasm), encoded by GAPJFNCP_00917 or GAPJFNCP_02542.
- H+ [periplasm] + L-Homoserine [cytosol] => H+ [cytosol] + L-Homoserine [periplasm]. L-homoserineserine efflux via proton symport, encoded by GAPJFNCP_01850 or GAPJFNCP_04122.
- 3-(3-hydroxy-phenyl)propionate [periplasm] + H+ [periplasm] => 3-(3-hydroxy-phenyl)propionate [cytosol] + H+ [cytosol]. 3-(3-hydroxyphenyl)propionate transport via proton symport, reversible (periplasm), no gene assigned.
- Hypoxanthine [periplasm] <=> Hypoxanthine [cytosol]. Hypoxanthine transport (periplasm), encoded by GAPJFNCP_02161.
- Isocitrate [periplasm] => Isocitrate [cytosol]. Isocitrate transport periplasm, encoded by GAPJFNCP_00857 and GAPJFNCP_00858 and GAPJFNCP_00859.
- H+ [periplasm] + L-Idonate [periplasm] => H+ [cytosol] + L-Idonate [cytosol]. L-idonate transport via proton symport, reversible (periplasm) (EC 3.6.3), no gene assigned.
- H+ [periplasm] + Indole [periplasm] => H+ [cytosol] + Indole [cytosol]. Indole transport via proton symport, irreversible (periplasm), encoded by GAPJFNCP_00704 or GAPJFNCP_03637 or (GAPJFNCP_00704 and GAPJFNCP_02899) or (GAPJFNCP_02642 and GAPJFNCP_02643) or (GAPJFNCP_02642 and GAPJFNCP_02643 and GAPJFNCP_02899).
- H+ [periplasm] + Indole [periplasm] => H+ [cytosol] + Indole [cytosol]. Indole transport via proton symport, reversible (periplasm), encoded by GAPJFNCP_02750.
- ATP [cytosol] + H2O [cytosol] + Isethionic acid [periplasm] => ADP [cytosol] + H+ [cytosol] + Isethionic acid [cytosol] + Phosphate [cytosol]. Isethionate transport via ABC system (periplasm), encoded by GAPJFNCP_01164 or GAPJFNCP_01182 or GAPJFNCP_01670 or (GAPJFNCP_01670 and GAPJFNCP_01672) or (GAPJFNCP_01670 and GAPJFNCP_01673) or (GAPJFNCP_01670 and GAPJFNCP_01672 and GAPJFNCP_01673) or (GAPJFNCP_03503 and GAPJFNCP_03504 and GAPJFNCP_03505).
- L-alanine-D-glutamate [periplasm] + H+ [periplasm] => L-alanine-D-glutamate [cytosol] + H+ [cytosol]. L-alanyl-D-glutamate transport in via proton symport (periplasm), encoded by GAPJFNCP_00206 or GAPJFNCP_01951.
- L-alanine-L-glutamate [periplasm] + H+ [periplasm] => L-alanine-L-glutamate [cytosol] + H+ [cytosol]. L-alanyl-L-glutamate transport in via proton symport (periplasm), encoded by GAPJFNCP_00206 or GAPJFNCP_01951.
- L-Cysteate [periplasm] + ATP [cytosol] + H2O [cytosol] => L-Cysteate [cytosol] + ADP [cytosol] + H+ [cytosol] + Phosphate [cytosol]. L-cysteate transport via ABC system (periplasm), encoded by GAPJFNCP_01182.
- H+ [periplasm] + Lipoate [periplasm] => H+ [cytosol] + Lipoate [cytosol]. Lipoate transport via proton symport (periplasm), no gene assigned.
- H+ [periplasm] + L-Lyxose [periplasm] => H+ [cytosol] + L-Lyxose [cytosol]. L-Lyxose transport via proton symport (periplasm), encoded by GAPJFNCP_04048.
- H+ [periplasm] + L-Lactate [periplasm] => H+ [cytosol] + L-Lactate [cytosol]. L-lactate reversible transport via proton symport (periplasm), encoded by GAPJFNCP_03281.
- 2 H+ [periplasm] + D-Malate [periplasm] => 2 H+ [cytosol] + D-Malate [cytosol]. D-Malate transport via proton symport (2 H) (periplasm), encoded by GAPJFNCP_03209.
- ATP [cytosol] + H2O [cytosol] + Maltohexaose [periplasm] => ADP [cytosol] + H+ [cytosol] + Maltohexaose [cytosol] + Phosphate [cytosol]. Maltohexaose transport via ABC system (periplasm), encoded by (GAPJFNCP_02127 and GAPJFNCP_02129 and GAPJFNCP_03464) or (GAPJFNCP_02127 and GAPJFNCP_02128 and GAPJFNCP_02129 and GAPJFNCP_02130).
- ATP [cytosol] + H2O [cytosol] + Maltopentaose [periplasm] => ADP [cytosol] + H+ [cytosol] + Maltopentaose [cytosol] + Phosphate [cytosol]. Maltopentaose transport via ABC system (periplasm), encoded by (GAPJFNCP_02127 and GAPJFNCP_02129 and GAPJFNCP_03464) or (GAPJFNCP_02127 and GAPJFNCP_02128 and GAPJFNCP_02129 and GAPJFNCP_02130).
- ATP [cytosol] + H2O [cytosol] + Maltotriose [periplasm] => ADP [cytosol] + H+ [cytosol] + Maltotriose [cytosol] + Phosphate [cytosol]. Maltotriose transport via ABC system (periplasm) (EC 3.6.3), encoded by (GAPJFNCP_02127 and GAPJFNCP_02129 and GAPJFNCP_03464) or (GAPJFNCP_02127 and GAPJFNCP_02128 and GAPJFNCP_02129 and GAPJFNCP_02130).
- ATP [cytosol] + H2O [cytosol] + Maltotetraose [periplasm] => ADP [cytosol] + H+ [cytosol] + Maltotetraose [cytosol] + Phosphate [cytosol]. Maltotetraose transport via ABC system (periplasm) (EC 3.6.3), encoded by (GAPJFNCP_02127 and GAPJFNCP_02129 and GAPJFNCP_03464) or (GAPJFNCP_02127 and GAPJFNCP_02128 and GAPJFNCP_02129 and GAPJFNCP_02130).
- ATP [cytosol] + H2O [cytosol] + Maltose [periplasm] => ADP [cytosol] + H+ [cytosol] + Maltose [cytosol] + Phosphate [cytosol]. Maltose transport via ABC system (periplasm) (EC 3.6.3.19), encoded by (GAPJFNCP_02127 and GAPJFNCP_02129 and GAPJFNCP_03464) or (GAPJFNCP_02127 and GAPJFNCP_02128 and GAPJFNCP_02129 and GAPJFNCP_02130).
- 2 H+ [periplasm] + L-Malate [periplasm] => 2 H+ [cytosol] + L-Malate [cytosol]. Malate transport via proton symport (2 H) (periplasm), encoded by GAPJFNCP_03209.
- 3 H+ [periplasm] + L-Malate [periplasm] => 3 H+ [cytosol] + L-Malate [cytosol]. Malate transport via proton symport (3 H) (periplasm), encoded by GAPJFNCP_00545 or GAPJFNCP_02214.
- D-Mannose 6-phosphate [periplasm] + 2 Phosphate [cytosol] => D-Mannose 6-phosphate [cytosol] + 2 Phosphate [periplasm]. Mannose-6-phosphate transport via phosphate antiport (periplasm), no gene assigned.
- Methanol [periplasm] <=> Methanol [cytosol]. Methanol reversible transport via diffusion (periplasm), spontaneous (no gene).
- ATP [cytosol] + H2O [cytosol] + D-Methionine [periplasm] => ADP [cytosol] + H+ [cytosol] + D-Methionine [cytosol] + Phosphate [cytosol]. D-methionine transport via ABC system (periplasm), encoded by GAPJFNCP_03142 or (GAPJFNCP_02631 and GAPJFNCP_02633) or (GAPJFNCP_02632 and GAPJFNCP_03142) or (GAPJFNCP_02631 and GAPJFNCP_02632 and GAPJFNCP_02633).
- H+ [periplasm] + 1-O-methyl-Beta-D-glucuronate [periplasm] => H+ [cytosol] + 1-O-methyl-Beta-D-glucuronate [cytosol]. 1-O-methyl-Beta-D-glucuronate transport via proton symport (periplasm), encoded by GAPJFNCP_00513.
- ATP [cytosol] + H2O [cytosol] + L-Methionine Sulfoxide [periplasm] => ADP [cytosol] + H+ [cytosol] + L-Methionine Sulfoxide [cytosol] + Phosphate [cytosol]. L-methionine S-oxide transport via ABC system (periplasm), no gene assigned.
- ATP [cytosol] + H2O [cytosol] + L-methionine-R-sulfoxide [periplasm] => ADP [cytosol] + H+ [cytosol] + L-methionine-R-sulfoxide [cytosol] + Phosphate [cytosol]. L-methionine R-oxide transport via ABC system (periplasm), no gene assigned.
- H+ [periplasm] + Magnesium [periplasm] => H+ [cytosol] + Magnesium [cytosol]. Magnesium transport in via proton symport (periplasm), encoded by GAPJFNCP_01301.
- H+ [periplasm] + S-Methyl-L-methionine [periplasm] => H+ [cytosol] + S-Methyl-L-methionine [cytosol]. S-methylmethionine permease (periplasm), no gene assigned.
- ATP [cytosol] + H2O [cytosol] + Methanesulfonate [periplasm] => ADP [cytosol] + H+ [cytosol] + Methanesulfonate [cytosol] + Phosphate [cytosol]. Methanesulfonate transport via ABC system (periplasm), encoded by GAPJFNCP_01164 or GAPJFNCP_01182 or GAPJFNCP_01670 or (GAPJFNCP_01670 and GAPJFNCP_01672) or (GAPJFNCP_01670 and GAPJFNCP_01673) or (GAPJFNCP_01670 and GAPJFNCP_01672 and GAPJFNCP_01673).
- M-Xylene [periplasm] <=> M-Xylene [cytosol]. Passive diffusion, no gene assigned.
- Nitrogen [periplasm] <=> Nitrogen [cytosol]. Nitrogen exchange, diffusion (periplasm), no gene assigned.
- Nicotinate [periplasm] => Nicotinate [cytosol]. Nicotinic acid uptake (periplasm), no gene assigned.
- H+ [periplasm] + Ammonium [cytosol] => H+ [cytosol] + Ammonium [periplasm]. Ammonia transport out via proton antiport, encoded by GAPJFNCP_00419.
- NMN [periplasm] => NMN [cytosol]. NMN permease (periplasm), encoded by GAPJFNCP_01915.
- ATP [cytosol] + H2O [cytosol] + Nitrate [periplasm] => ADP [cytosol] + H+ [cytosol] + Nitrate [cytosol] + Phosphate [cytosol]. Nitrate transport via ABC system (periplasm) (EC 3.6.3.26), encoded by GAPJFNCP_01182.
- H+ [periplasm] + Nitrate [periplasm] => H+ [cytosol] + Nitrate [cytosol]. Nitrate transport in via proton symport (periplasm), encoded by GAPJFNCP_03920.
- 2 H+ [periplasm] + Oxaloacetate [periplasm] => 2 H+ [cytosol] + Oxaloacetate [cytosol]. Oxaloacetate transport via proton symport 2 H  periplasm, encoded by GAPJFNCP_03209.
- 2 H+ [periplasm] + Orotate [periplasm] => 2 H+ [cytosol] + Orotate [cytosol]. Orotate transport via proton symport (2 H) (periplasm), encoded by GAPJFNCP_03209.
- ATP [cytosol] + H2O [cytosol] + 1,2-didodecanoyl-sn-glycerol 3-phosphate [cytosol] => ADP [cytosol] + H+ [cytosol] + 1,2-didodecanoyl-sn-glycerol 3-phosphate [periplasm] + Phosphate [cytosol]. Phosphatidate transport via ABC system (n-C12:0, periplasm), encoded by GAPJFNCP_01692 or GAPJFNCP_03592.
- ATP [cytosol] + H2O [cytosol] + 1,2-ditetradecanoyl-sn-glycerol 3-phosphate [cytosol] => ADP [cytosol] + H+ [cytosol] + 1,2-ditetradecanoyl-sn-glycerol 3-phosphate [periplasm] + Phosphate [cytosol]. Phosphatidate transport via ABC system (n-C14:0, periplasm), encoded by GAPJFNCP_01692 or GAPJFNCP_03592.
- ATP [cytosol] + H2O [cytosol] + 1,2-ditetradec-7-enoyl-sn-glycerol 3-phosphate [cytosol] => ADP [cytosol] + H+ [cytosol] + 1,2-ditetradec-7-enoyl-sn-glycerol 3-phosphate [periplasm] + Phosphate [cytosol]. Phosphatidate transport via ABC system (n-C14:1, periplasm), encoded by GAPJFNCP_01692 or GAPJFNCP_03592.
- ATP [cytosol] + H2O [cytosol] + 1,2-dihexadecanoyl-sn-glycerol 3-phosphate [cytosol] => ADP [cytosol] + H+ [cytosol] + 1,2-dihexadecanoyl-sn-glycerol 3-phosphate [periplasm] + Phosphate [cytosol]. Phosphatidate transport via ABC system (n-C16:0, periplasm), encoded by GAPJFNCP_01692 or GAPJFNCP_03592.
- ATP [cytosol] + H2O [cytosol] + 1,2-dihexadec-9-enoyl-sn-glycerol 3-phosphate [cytosol] => ADP [cytosol] + H+ [cytosol] + 1,2-dihexadec-9-enoyl-sn-glycerol 3-phosphate [periplasm] + Phosphate [cytosol]. Phosphatidate transport via ABC system (n-C16:1, periplasm), encoded by GAPJFNCP_01692 or GAPJFNCP_03592.
- ATP [cytosol] + H2O [cytosol] + 1,2-dioctadecanoyl-sn-glycerol 3-phosphate [cytosol] => ADP [cytosol] + H+ [cytosol] + 1,2-dioctadecanoyl-sn-glycerol 3-phosphate [periplasm] + Phosphate [cytosol]. Phosphatidate transport via ABC system (n-C18:0, periplasm), encoded by GAPJFNCP_01692 or GAPJFNCP_03592.
- ATP [cytosol] + H2O [cytosol] + 1,2-dioctadec-11-enoyl-sn-glycerol 3-phosphate [cytosol] => ADP [cytosol] + H+ [cytosol] + 1,2-dioctadec-11-enoyl-sn-glycerol 3-phosphate [periplasm] + Phosphate [cytosol]. Phosphatidate transport via ABC system (n-C18:1, periplasm), encoded by GAPJFNCP_01692 or GAPJFNCP_03592.
- Sodium [periplasm] + Phenylacetic acid [periplasm] <=> Sodium [cytosol] + Phenylacetic acid [cytosol]. Phenylacetic acid transport via sodium symport MSF, no gene assigned.
- ATP [cytosol] + H2O [cytosol] + Phosphatidylethanolamine (didodecanoyl, n-C12:0) [cytosol] => ADP [cytosol] + H+ [cytosol] + Phosphatidylethanolamine (didodecanoyl, n-C12:0) [periplasm] + Phosphate [cytosol]. Phosphatidylethanolamine transport via ABC system (n-C12:0, periplasm), encoded by GAPJFNCP_01692 or GAPJFNCP_03592.
- ATP [cytosol] + H2O [cytosol] + Phosphatidylethanolamine (ditetradecanoyl, n-C14:0) [cytosol] => ADP [cytosol] + H+ [cytosol] + Phosphatidylethanolamine (ditetradecanoyl, n-C14:0) [periplasm] + Phosphate [cytosol]. Phosphatidylethanolamine transport via ABC system (n-C14:0, periplasm), encoded by GAPJFNCP_01692 or GAPJFNCP_03592.
- ATP [cytosol] + H2O [cytosol] + Phosphatidylethanolamine (ditetradec-7-enoyl, n-C14:1) [cytosol] => ADP [cytosol] + H+ [cytosol] + Phosphatidylethanolamine (ditetradec-7-enoyl, n-C14:1) [periplasm] + Phosphate [cytosol]. Phosphatidylethanolamine transport via ABC system (n-C14:1, periplasm), encoded by GAPJFNCP_01692 or GAPJFNCP_03592.
- ATP [cytosol] + H2O [cytosol] + Phosphatidylethanolamine (dihexadecanoyl, n-C16:0) [cytosol] => ADP [cytosol] + H+ [cytosol] + Phosphatidylethanolamine (dihexadecanoyl, n-C16:0) [periplasm] + Phosphate [cytosol]. Phosphatidylethanolamine transport via ABC system (n-C16:0, periplasm), encoded by GAPJFNCP_01692 or GAPJFNCP_03592.
- ATP [cytosol] + H2O [cytosol] + Phosphatidylethanolamine (dihexadec-9enoyl, n-C16:1) [cytosol] => ADP [cytosol] + H+ [cytosol] + Phosphatidylethanolamine (dihexadec-9enoyl, n-C16:1) [periplasm] + Phosphate [cytosol]. Phosphatidylethanolamine transport via ABC system (n-C16:1, periplasm), encoded by GAPJFNCP_01692 or GAPJFNCP_03592.
- ATP [cytosol] + H2O [cytosol] + Phosphatidylethanolamine (dioctadecanoyl, n-C18:0) [cytosol] => ADP [cytosol] + H+ [cytosol] + Phosphatidylethanolamine (dioctadecanoyl, n-C18:0) [periplasm] + Phosphate [cytosol]. Phosphatidylethanolamine transport via ABC system (n-C18:0, periplasm), encoded by GAPJFNCP_01692 or GAPJFNCP_03592.
- ATP [cytosol] + H2O [cytosol] + Phosphatidylethanolamine (dioctadec-11-enoyl, n-C18:1) [cytosol] => ADP [cytosol] + H+ [cytosol] + Phosphatidylethanolamine (dioctadec-11-enoyl, n-C18:1) [periplasm] + Phosphate [cytosol]. Phosphatidylethanolamine transport via ABC system (n-C18:1, periplasm), encoded by GAPJFNCP_01692 or GAPJFNCP_03592.
- Phosphoenolpyruvate [periplasm] + Phosphate [cytosol] => Phosphoenolpyruvate [cytosol] + Phosphate [periplasm]. Phosphoenolpyruvate phosphate antiporter periplasm, no gene assigned.
- N-Acetyl-D-glucosamine [periplasm] + Phosphoenolpyruvate [cytosol] => N-Acetyl-D-glucosamine 6-phosphate [cytosol] + Pyruvate [cytosol]. N-Acetyl-D-glucosamine transport via PEP:Pyr PTS  (periplasm), encoded by (GAPJFNCP_00971 and GAPJFNCP_00972) or (GAPJFNCP_00971 and GAPJFNCP_01970) or (GAPJFNCP_00971 and GAPJFNCP_00973 and GAPJFNCP_01537) or (GAPJFNCP_00971 and GAPJFNCP_00972 and GAPJFNCP_00973 and GAPJFNCP_01537).
- N-Acetyl-D-mannosamine [periplasm] + Phosphoenolpyruvate [cytosol] => N-Acetyl-D-mannosamine 6-phosphate [cytosol] + Pyruvate [cytosol]. N-acetyl-D-mannosamine transport via PTS  (periplasm), encoded by (GAPJFNCP_00448 and GAPJFNCP_00971 and GAPJFNCP_02464) or (GAPJFNCP_00447 and GAPJFNCP_00448 and GAPJFNCP_00449 and GAPJFNCP_00971 and GAPJFNCP_00972).
- N-Acetylmuramate [periplasm] + Phosphoenolpyruvate [cytosol] => N-acetylmuramate 6-phosphate [cytosol] + Pyruvate [cytosol]. N-acetylmuramate transport via PEP:Pyr PTS (periplasm), encoded by (GAPJFNCP_00971 and GAPJFNCP_00972 and GAPJFNCP_00973) or (GAPJFNCP_00971 and GAPJFNCP_00972 and GAPJFNCP_00973 and GAPJFNCP_02163).
- Arbutin [periplasm] + Phosphoenolpyruvate [cytosol] => Arbutin 6-phosphate [cytosol] + Pyruvate [cytosol]. Arbutin transport via PEP:Pyr PTS (periplasm), encoded by (GAPJFNCP_00971 and GAPJFNCP_00972) or (GAPJFNCP_00971 and GAPJFNCP_00972 and GAPJFNCP_03687) or (GAPJFNCP_00971 and GAPJFNCP_00972 and GAPJFNCP_03688).
- L-Ascorbate [periplasm] + Phosphoenolpyruvate [cytosol] => L-ascorbate-6-phosphate [cytosol] + Pyruvate [cytosol]. L-ascorbate transport via PEP:Pyr PTS (periplasm), encoded by (GAPJFNCP_00971 and GAPJFNCP_00972 and GAPJFNCP_02266 and GAPJFNCP_02267) or (GAPJFNCP_00971 and GAPJFNCP_00972 and GAPJFNCP_02265 and GAPJFNCP_02266 and GAPJFNCP_02267).
- Cellobiose [extracellular space] + Phosphoenolpyruvate [cytosol] => 6-Phospho-beta-D-glucosyl-(1,4)-D-glucose [cytosol] + Pyruvate [cytosol]. Cellobiose transport via PEPPyr PTS, encoded by GAPJFNCP_02024 or (GAPJFNCP_02024 and GAPJFNCP_04387) or (GAPJFNCP_00971 and GAPJFNCP_00972 and GAPJFNCP_03688) or (GAPJFNCP_01016 and GAPJFNCP_02024 and GAPJFNCP_02698) or (GAPJFNCP_02024 and GAPJFNCP_02698 and GAPJFNCP_03048 and GAPJFNCP_04387) or (GAPJFNCP_00971 and GAPJFNCP_00972 and GAPJFNCP_01404 and GAPJFNCP_01405 and GAPJFNCP_01406).
- N,N'-diacetylchitobiose [periplasm] + Phosphoenolpyruvate [cytosol] => Diacetylchitobiose-6-phosphate [cytosol] + Pyruvate [cytosol]. Chitobiose transport via PEP:Pyr PTS (periplasm), encoded by GAPJFNCP_00972 or (GAPJFNCP_00971 and GAPJFNCP_00972 and GAPJFNCP_01404 and GAPJFNCP_01405 and GAPJFNCP_01406).
- D-Fructose [periplasm] + Phosphoenolpyruvate [cytosol] => D-Fructose 6-phosphate [cytosol] + Pyruvate [cytosol]. Fructose transport via PEP:Pyr PTS (f6p generating) (periplasm), encoded by (GAPJFNCP_00448 and GAPJFNCP_00971 and GAPJFNCP_02464) or (GAPJFNCP_00447 and GAPJFNCP_00448 and GAPJFNCP_00449 and GAPJFNCP_00971 and GAPJFNCP_00972).
- D-Fructose [periplasm] + Phosphoenolpyruvate [cytosol] => D-Fructose 1-phosphate [cytosol] + Pyruvate [cytosol]. D-fructose transport via PEP:Pyr PTS (periplasm), encoded by GAPJFNCP_00971 or GAPJFNCP_03061 or (GAPJFNCP_00792 and GAPJFNCP_00794 and GAPJFNCP_00971 and GAPJFNCP_00972).
- Galactitol [periplasm] + Phosphoenolpyruvate [cytosol] => Galactitol 1-phosphate [cytosol] + Pyruvate [cytosol]. Galactitol transport via PEP:Pyr PTS (periplasm), encoded by (GAPJFNCP_00971 and GAPJFNCP_00972 and GAPJFNCP_02769) or (GAPJFNCP_00971 and GAPJFNCP_00972 and GAPJFNCP_02768 and GAPJFNCP_02769) or (GAPJFNCP_00971 and GAPJFNCP_00972 and GAPJFNCP_02768 and GAPJFNCP_02769 and GAPJFNCP_02770).
- D-Glucosamine [periplasm] + Phosphoenolpyruvate [cytosol] => D-Glucosamine 6-phosphate [cytosol] + Pyruvate [cytosol]. D-glucosamine transport via PEP:Pyr PTS (periplasm), encoded by (GAPJFNCP_00448 and GAPJFNCP_00971 and GAPJFNCP_02464) or (GAPJFNCP_00447 and GAPJFNCP_00448 and GAPJFNCP_00449 and GAPJFNCP_00971 and GAPJFNCP_00972).
- D-Glucose [periplasm] + Phosphoenolpyruvate [cytosol] => D-Glucose 6-phosphate [cytosol] + Pyruvate [cytosol]. D-glucose transport via PEP:Pyr PTS (periplasm), encoded by (GAPJFNCP_00971 and GAPJFNCP_00973) or (GAPJFNCP_00448 and GAPJFNCP_00971 and GAPJFNCP_02464) or (GAPJFNCP_00971 and GAPJFNCP_00972 and GAPJFNCP_00973) or (GAPJFNCP_00971 and GAPJFNCP_00973 and GAPJFNCP_01537) or (GAPJFNCP_00191 and GAPJFNCP_00971 and GAPJFNCP_00972 and GAPJFNCP_00973) or (GAPJFNCP_00971 and GAPJFNCP_00972 and GAPJFNCP_00973 and GAPJFNCP_01537) or (GAPJFNCP_00447 and GAPJFNCP_00448 and GAPJFNCP_00449 and GAPJFNCP_00971 and GAPJFNCP_00972).
- Maltose [periplasm] + Phosphoenolpyruvate [cytosol] => Maltose 6'-phosphate [cytosol] + Pyruvate [cytosol]. Maltose transport via PEP:Pyr PTS (periplasm), encoded by (GAPJFNCP_00971 and GAPJFNCP_00973) or (GAPJFNCP_00971 and GAPJFNCP_00972 and GAPJFNCP_00973) or (GAPJFNCP_00191 and GAPJFNCP_00971 and GAPJFNCP_00972 and GAPJFNCP_00973).
- 2(alpha-D-Mannosyl)-D-glycerate [periplasm] + Phosphoenolpyruvate [cytosol] => 2(alpha-D-Mannosyl-6-phosphate)-D-glycerate [cytosol] + Pyruvate [cytosol]. 2-O-alpha-mannosyl-D-glycerate transport via PEP:Pyr PTS (periplasm), encoded by GAPJFNCP_00971 and GAPJFNCP_00972 and GAPJFNCP_01937.
- D-Mannose [periplasm] + Phosphoenolpyruvate [cytosol] => D-Mannose 6-phosphate [cytosol] + Pyruvate [cytosol]. D-mannose transport via PEP:Pyr PTS (periplasm), encoded by (GAPJFNCP_00448 and GAPJFNCP_00971 and GAPJFNCP_02464) or (GAPJFNCP_00447 and GAPJFNCP_00448 and GAPJFNCP_00449 and GAPJFNCP_00971 and GAPJFNCP_00972).
- D-Mannitol [periplasm] + Phosphoenolpyruvate [cytosol] => D-Mannitol 1-phosphate [cytosol] + Pyruvate [cytosol]. Mannitol transport via PEP:Pyr PTS (periplasm), encoded by GAPJFNCP_00971 or (GAPJFNCP_00971 and GAPJFNCP_00972) or (GAPJFNCP_00971 and GAPJFNCP_00972 and GAPJFNCP_03277) or (GAPJFNCP_00971 and GAPJFNCP_00972 and GAPJFNCP_03699 and GAPJFNCP_03700 and GAPJFNCP_03701).
- Phosphoenolpyruvate [cytosol] + D-Sorbitol [periplasm] => Pyruvate [cytosol] + D-Sorbitol 6-phosphate [cytosol]. D-sorbitol transport via PEP:Pyr PTS (periplasm), encoded by GAPJFNCP_00971 and GAPJFNCP_00972 and GAPJFNCP_03699 and GAPJFNCP_03700 and GAPJFNCP_03701.
- Phosphoenolpyruvate [cytosol] + Sucrose [periplasm] => Pyruvate [cytosol] + Sucrose 6-phosphate [cytosol]. Sucrose transport via PEP:Pyr  (periplasm), encoded by GAPJFNCP_00971 and GAPJFNCP_00972 and GAPJFNCP_00973.
- Phosphoenolpyruvate [cytosol] + D-Tagatose [periplasm] => Pyruvate [cytosol] + D-Tagatose-1-phosphate [cytosol]. D Tagatose transport via PEPPyr PTS periplasm, encoded by GAPJFNCP_00972.
- Phosphoenolpyruvate [cytosol] + Trehalose [periplasm] => Pyruvate [cytosol] + Alpha,alpha'-Trehalose 6-phosphate [cytosol]. Trehalose transport via PEP:Pyr PTS (periplasm) (EC 2.7.1.69), encoded by GAPJFNCP_03382 or (GAPJFNCP_00971 and GAPJFNCP_00972 and GAPJFNCP_00973) or (GAPJFNCP_00971 and GAPJFNCP_00973 and GAPJFNCP_02327) or (GAPJFNCP_00971 and GAPJFNCP_00972 and GAPJFNCP_00973 and GAPJFNCP_02327).
- ATP [cytosol] + H2O [cytosol] + Phosphatidylglycerol (didodecanoyl, n-C12:0) [cytosol] => ADP [cytosol] + H+ [cytosol] + Phosphatidylglycerol (didodecanoyl, n-C12:0) [periplasm] + Phosphate [cytosol]. Phosphatidylglycerol transport via ABC system (n-C12:0, periplasm), encoded by GAPJFNCP_01692 or GAPJFNCP_03592.
- ATP [cytosol] + H2O [cytosol] + Phosphatidylglycerol (ditetradecanoyl, n-C14:0) [cytosol] => ADP [cytosol] + H+ [cytosol] + Phosphatidylglycerol (ditetradecanoyl, n-C14:0) [periplasm] + Phosphate [cytosol]. Phosphatidylglycerol transport via ABC system (n-C14:0, periplasm), encoded by GAPJFNCP_01692 or GAPJFNCP_03592.
- ATP [cytosol] + H2O [cytosol] + Phosphatidylglycerol (ditetradec-7-enoyl, n-C14:1) [cytosol] => ADP [cytosol] + H+ [cytosol] + Phosphatidylglycerol (ditetradec-7-enoyl, n-C14:1) [periplasm] + Phosphate [cytosol]. Phosphatidylglycerol transport via ABC system (n-C14:1, periplasm), encoded by GAPJFNCP_01692 or GAPJFNCP_03592.
- ATP [cytosol] + H2O [cytosol] + Phosphatidylglycerol (dihexadecanoyl, n-C16:0) [cytosol] => ADP [cytosol] + H+ [cytosol] + Phosphatidylglycerol (dihexadecanoyl, n-C16:0) [periplasm] + Phosphate [cytosol]. Phosphatidylglycerol transport via ABC system (n-C16:0, periplasm), encoded by GAPJFNCP_01692 or GAPJFNCP_03592.
- ATP [cytosol] + H2O [cytosol] + Phosphatidylglycerol (dihexadec-9-enoyl, n-C16:1) [cytosol] => ADP [cytosol] + H+ [cytosol] + Phosphatidylglycerol (dihexadec-9-enoyl, n-C16:1) [periplasm] + Phosphate [cytosol]. Phosphatidylglycerol transport via ABC system (n-C16:1, periplasm), encoded by GAPJFNCP_01692 or GAPJFNCP_03592.
- ATP [cytosol] + H2O [cytosol] + Phosphatidylglycerol (dioctadecanoyl, n-C18:0) [cytosol] => ADP [cytosol] + H+ [cytosol] + Phosphatidylglycerol (dioctadecanoyl, n-C18:0) [periplasm] + Phosphate [cytosol]. Phosphatidylglycerol transport via ABC system (n-C18:0, periplasm), encoded by GAPJFNCP_01692 or GAPJFNCP_03592.
- ATP [cytosol] + H2O [cytosol] + Phosphatidylglycerol (dioctadec-11-enoyl, n-C18:1) [cytosol] => ADP [cytosol] + H+ [cytosol] + Phosphatidylglycerol (dioctadec-11-enoyl, n-C18:1) [periplasm] + Phosphate [cytosol]. Phosphatidylglycerol transport via ABC system (n-C18:1, periplasm), encoded by GAPJFNCP_01692 or GAPJFNCP_03592.
- ATP [cytosol] + H2O [cytosol] + Phosphatidylglycerophosphate (didodecanoyl, n-C12:0) [cytosol] => ADP [cytosol] + H+ [cytosol] + Phosphatidylglycerophosphate (didodecanoyl, n-C12:0) [periplasm] + Phosphate [cytosol]. Phosphatidylglycerophosphate transport via ABC system (n-C12:0, periplasm), encoded by GAPJFNCP_01692 or GAPJFNCP_03592.
- ATP [cytosol] + H2O [cytosol] + Phosphatidylglycerophosphate (ditetradecanoyl, n-C14:0) [cytosol] => ADP [cytosol] + H+ [cytosol] + Phosphatidylglycerophosphate (ditetradecanoyl, n-C14:0) [periplasm] + Phosphate [cytosol]. Phosphatidylglycerophosphate transport via ABC system (n-C14:0, periplasm), encoded by GAPJFNCP_01692 or GAPJFNCP_03592.